TRANSPORT, EXTRACELLULAR in an organism or community that the file does not name (part 5 of 6)
Subsystem of reduced_model_ZeLa_P6_Bio144 (LewisLabUCSD/iCHO3K), a genome-scale metabolic model of an organism or community that the file does not name. It holds 888 reactions and 188 genes.

600. Amino Acid-Polyamine-Organocation (APC) TCDB:2.A.3.8.1
   l-isoleucine [cytosol] + l-homoserine [extracellular space] <=> l-homoserine [cytosol] + l-isoleucine [extracellular space]
   Genes: Slc7a5 and Slc3a2

601. Amino Acid-Polyamine-Organocation (APC) TCDB:2.A.3.8.1
   l-homoserine [cytosol] + l-serine [extracellular space] <=> l-serine [cytosol] + l-homoserine [extracellular space]
   Genes: Slc7a5

602. Amino Acid-Polyamine-Organocation (APC) TCDB:2.A.3.8.1
   l-homoserine [cytosol] + l-methionine [extracellular space] <=> l-methionine [cytosol] + l-homoserine [extracellular space]
   Genes: Slc7a5

603. Amino Acid-Polyamine-Organocation (APC) TCDB:2.A.3.8.1
   l-homoserine [cytosol] + l-tryptophan [extracellular space] <=> l-tryptophan [cytosol] + l-homoserine [extracellular space]
   Genes: Slc7a5

604. Amino Acid-Polyamine-Organocation (APC) TCDB:2.A.3.8.1
   l-homoserine [cytosol] + l-phenylalanine [extracellular space] <=> l-phenylalanine [cytosol] + l-homoserine [extracellular space]
   Genes: Slc7a5

605. Amino Acid-Polyamine-Organocation (APC) TCDB:2.A.3.8.1
   l-homoserine [cytosol] + l-tyrosine [extracellular space] <=> l-tyrosine [cytosol] + l-homoserine [extracellular space]
   Genes: Slc7a5

606. Amino Acid-Polyamine-Organocation (APC) TCDB:2.A.3.8.1
   l-homoserine [cytosol] + l-leucine [extracellular space] <=> l-leucine [cytosol] + l-homoserine [extracellular space]
   Genes: Slc7a5 and Slc3a2

607. Amino Acid-Polyamine-Organocation (APC) TCDB:2.A.3.8.1
   l-homoserine [cytosol] + l-proline [extracellular space] <=> l-proline [cytosol] + l-homoserine [extracellular space]
   Genes: Slc7a5 and Slc3a2

608. Amino Acid-Polyamine-Organocation (APC) TCDB:2.A.3.8.1
   l-homoserine [cytosol] + l-valine [extracellular space] <=> l-valine [cytosol] + l-homoserine [extracellular space]
   Genes: Slc7a5 and Slc3a2

609. Amino Acid-Polyamine-Organocation (APC) TCDB:2.A.3.8.1
   l-homoserine [cytosol] + l-threonine [extracellular space] <=> l-threonine [cytosol] + l-homoserine [extracellular space]
   Genes: Slc7a5 and Slc3a2

610. Y+LAT2 Utilized transport
   l-serine [cytosol] + sodium [extracellular space] + l-homoserine [extracellular space] => l-homoserine [cytosol] + sodium [cytosol] + l-serine [extracellular space]
   Genes: Slc7a6 and Slc3a2

611. Y+LAT2 Utilized transport
   l-homoserine [cytosol] + sodium [extracellular space] + l-serine [extracellular space] => l-serine [cytosol] + sodium [cytosol] + l-homoserine [extracellular space]
   Genes: Slc7a6 and Slc3a2

612. Y+LAT2 Utilized transport
   l-methionine [cytosol] + sodium [extracellular space] + l-homoserine [extracellular space] => l-homoserine [cytosol] + sodium [cytosol] + l-methionine [extracellular space]
   Genes: Slc7a6 and Slc3a2

613. Y+LAT2 Utilized transport
   l-homoserine [cytosol] + sodium [extracellular space] + l-methionine [extracellular space] => l-methionine [cytosol] + sodium [cytosol] + l-homoserine [extracellular space]
   Genes: Slc7a6 and Slc3a2

614. Y+LAT2 Utilized transport
   l-tryptophan [cytosol] + sodium [extracellular space] + l-homoserine [extracellular space] => l-homoserine [cytosol] + sodium [cytosol] + l-tryptophan [extracellular space]
   Genes: Slc7a6 and Slc3a2

615. Y+LAT2 Utilized transport
   l-homoserine [cytosol] + sodium [extracellular space] + l-tryptophan [extracellular space] => l-tryptophan [cytosol] + sodium [cytosol] + l-homoserine [extracellular space]
   Genes: Slc7a6 and Slc3a2

616. Y+LAT2 Utilized transport
   l-phenylalanine [cytosol] + sodium [extracellular space] + l-homoserine [extracellular space] => l-homoserine [cytosol] + sodium [cytosol] + l-phenylalanine [extracellular space]
   Genes: Slc7a6 and Slc3a2

617. Y+LAT2 Utilized transport
   l-homoserine [cytosol] + sodium [extracellular space] + l-phenylalanine [extracellular space] => l-phenylalanine [cytosol] + sodium [cytosol] + l-homoserine [extracellular space]
   Genes: Slc7a6 and Slc3a2

618. Y+LAT2 Utilized transport
   l-tyrosine [cytosol] + sodium [extracellular space] + l-homoserine [extracellular space] => l-homoserine [cytosol] + sodium [cytosol] + l-tyrosine [extracellular space]
   Genes: Slc7a6 and Slc3a2

619. Y+LAT2 Utilized transport
   l-homoserine [cytosol] + sodium [extracellular space] + l-tyrosine [extracellular space] => l-tyrosine [cytosol] + sodium [cytosol] + l-homoserine [extracellular space]
   Genes: Slc7a6 and Slc3a2

620. Y+LAT2 Utilized transport
   l-leucine [cytosol] + sodium [extracellular space] + l-homoserine [extracellular space] => l-homoserine [cytosol] + l-leucine [extracellular space] + sodium [cytosol]
   Genes: Slc7a6 and Slc3a2

621. Y+LAT2 Utilized transport
   l-homoserine [cytosol] + l-leucine [extracellular space] + sodium [extracellular space] => l-leucine [cytosol] + sodium [cytosol] + l-homoserine [extracellular space]
   Genes: Slc7a6 and Slc3a2

622. Y+LAT2 Utilized transport
   l-proline [cytosol] + sodium [extracellular space] + l-homoserine [extracellular space] => l-homoserine [cytosol] + sodium [cytosol] + l-proline [extracellular space]
   Genes: Slc7a6 and Slc3a2

623. Y+LAT2 Utilized transport
   l-homoserine [cytosol] + sodium [extracellular space] + l-proline [extracellular space] => l-proline [cytosol] + sodium [cytosol] + l-homoserine [extracellular space]
   Genes: Slc7a6 and Slc3a2

624. Y+LAT2 Utilized transport
   l-valine [cytosol] + sodium [extracellular space] + l-homoserine [extracellular space] => l-homoserine [cytosol] + sodium [cytosol] + l-valine [extracellular space]
   Genes: Slc7a6 and Slc3a2

625. Y+LAT2 Utilized transport
   l-homoserine [cytosol] + sodium [extracellular space] + l-valine [extracellular space] => l-valine [cytosol] + sodium [cytosol] + l-homoserine [extracellular space]
   Genes: Slc7a6 and Slc3a2

626. Y+LAT2 Utilized transport
   l-threonine [cytosol] + sodium [extracellular space] + l-homoserine [extracellular space] => l-homoserine [cytosol] + sodium [cytosol] + l-threonine [extracellular space]
   Genes: Slc7a6 and Slc3a2

627. Y+LAT2 Utilized transport
   l-homoserine [cytosol] + sodium [extracellular space] + l-threonine [extracellular space] => l-threonine [cytosol] + sodium [cytosol] + l-homoserine [extracellular space]
   Genes: Slc7a6 and Slc3a2

628. Y+LAT2 Utilized transport
   l-isoleucine [cytosol] + sodium [extracellular space] + l-homoserine [extracellular space] => l-homoserine [cytosol] + sodium [cytosol] + l-isoleucine [extracellular space]
   Genes: Slc7a6 and Slc3a2

629. Y+LAT2 Utilized transport
   l-homoserine [cytosol] + sodium [extracellular space] + l-isoleucine [extracellular space] => l-isoleucine [cytosol] + sodium [cytosol] + l-homoserine [extracellular space]
   Genes: Slc7a6 and Slc3a2

630. Y+LAT2 Utilized transport
   l-lysinium(1+) [cytosol] + sodium [extracellular space] + l-homoserine [extracellular space] => l-homoserine [cytosol] + sodium [cytosol] + l-lysinium(1+) [extracellular space]
   Genes: Slc7a6 and Slc3a2

631. Amino Acid-Polyamine-Organocation (APC) TCDB:2.A.3.8.15
   l-homoserine [cytosol] + l-lysinium(1+) [extracellular space] => l-lysinium(1+) [cytosol] + l-homoserine [extracellular space]
   Genes: (Slc7a6 or Slc7a9) and Slc3a2

632. Y+LAT2 Utilized transport
   ornithine [cytosol] + sodium [extracellular space] + l-homoserine [extracellular space] => ornithine [extracellular space] + l-homoserine [cytosol] + sodium [cytosol]
   Genes: Slc7a6 and Slc3a2

633. Amino Acid-Polyamine-Organocation (APC) TCDB:2.A.3.8.15
   l-homoserine [cytosol] + l-argininium(1+) [extracellular space] => l-argininium(1+) [cytosol] + l-homoserine [extracellular space]
   Genes: (Slc7a6 or Slc7a9) and Slc3a2

634. Y+LAT2 Utilized transport
   l-histidine [cytosol] + sodium [extracellular space] + l-homoserine [extracellular space] => l-homoserine [cytosol] + sodium [cytosol] + l-histidine [extracellular space]
   Genes: Slc7a6 and Slc3a2

635. Amino Acid-Polyamine-Organocation (APC) TCDB:2.A.3.8.15
   l-methionine [cytosol] + l-histidine [extracellular space] => l-histidine [cytosol] + l-methionine [extracellular space]
   Genes: (Slc7a6 or Slc7a9) and Slc3a2

636. Y+LAT2 Utilized transport
   l-histidine [cytosol] + sodium [extracellular space] + l-serine [extracellular space] => l-serine [cytosol] + sodium [cytosol] + l-histidine [extracellular space]
   Genes: Slc7a6 and Slc3a2

637. Amino Acid-Polyamine-Organocation (APC) TCDB:2.A.3.8.15
   l-tryptophan [cytosol] + l-histidine [extracellular space] => l-histidine [cytosol] + l-tryptophan [extracellular space]
   Genes: (Slc7a6 or Slc7a9) and Slc3a2

638. Y+LAT2 Utilized transport
   l-histidine [cytosol] + sodium [extracellular space] + l-methionine [extracellular space] => l-methionine [cytosol] + sodium [cytosol] + l-histidine [extracellular space]
   Genes: Slc7a6 and Slc3a2

639. Amino Acid-Polyamine-Organocation (APC) TCDB:2.A.3.8.15
   l-tyrosine [cytosol] + l-histidine [extracellular space] => l-histidine [cytosol] + l-tyrosine [extracellular space]
   Genes: (Slc7a6 or Slc7a9) and Slc3a2

640. Y+LAT2 Utilized transport
   l-histidine [cytosol] + sodium [extracellular space] + l-tryptophan [extracellular space] => l-tryptophan [cytosol] + sodium [cytosol] + l-histidine [extracellular space]
   Genes: Slc7a6 and Slc3a2

641. Amino Acid-Polyamine-Organocation (APC) TCDB:2.A.3.8.15
   l-leucine [cytosol] + l-histidine [extracellular space] => l-histidine [cytosol] + l-leucine [extracellular space]
   Genes: (Slc7a6 or Slc7a9) and Slc3a2

642. Y+LAT2 Utilized transport
   l-histidine [cytosol] + sodium [extracellular space] + l-phenylalanine [extracellular space] => l-phenylalanine [cytosol] + sodium [cytosol] + l-histidine [extracellular space]
   Genes: Slc7a6 and Slc3a2

643. Amino Acid-Polyamine-Organocation (APC) TCDB:2.A.3.8.15
   l-proline [cytosol] + l-histidine [extracellular space] => l-histidine [cytosol] + l-proline [extracellular space]
   Genes: (Slc7a6 or Slc7a9) and Slc3a2

644. Y+LAT2 Utilized transport
   l-histidine [cytosol] + sodium [extracellular space] + l-tyrosine [extracellular space] => l-tyrosine [cytosol] + sodium [cytosol] + l-histidine [extracellular space]
   Genes: Slc7a6 and Slc3a2

645. Amino Acid-Polyamine-Organocation (APC) TCDB:2.A.3.8.15
   l-valine [cytosol] + l-histidine [extracellular space] => l-histidine [cytosol] + l-valine [extracellular space]
   Genes: (Slc7a6 or Slc7a9) and Slc3a2

646. Y+LAT2 Utilized transport
   l-histidine [cytosol] + l-leucine [extracellular space] + sodium [extracellular space] => l-leucine [cytosol] + sodium [cytosol] + l-histidine [extracellular space]
   Genes: Slc7a6 and Slc3a2

647. Amino Acid-Polyamine-Organocation (APC) TCDB:2.A.3.8.15
   l-threonine [cytosol] + l-histidine [extracellular space] => l-histidine [cytosol] + l-threonine [extracellular space]
   Genes: (Slc7a6 or Slc7a9) and Slc3a2

648. Y+LAT2 Utilized transport
   l-histidine [cytosol] + sodium [extracellular space] + l-proline [extracellular space] => l-proline [cytosol] + sodium [cytosol] + l-histidine [extracellular space]
   Genes: Slc7a6 and Slc3a2

649. Amino Acid-Polyamine-Organocation (APC) TCDB:2.A.3.8.15
   l-homoserine [cytosol] + l-histidine [extracellular space] => l-histidine [cytosol] + l-homoserine [extracellular space]
   Genes: (Slc7a6 or Slc7a9) and Slc3a2

650. Y+LAT2 Utilized transport
   l-histidine [cytosol] + sodium [extracellular space] + l-valine [extracellular space] => l-valine [cytosol] + sodium [cytosol] + l-histidine [extracellular space]
   Genes: Slc7a6 and Slc3a2

651. Amino Acid-Polyamine-Organocation (APC) TCDB:2.A.3.8.15
   l-isoleucine [cytosol] + l-histidine [extracellular space] => l-histidine [cytosol] + l-isoleucine [extracellular space]
   Genes: (Slc7a6 or Slc7a9) and Slc3a2

652. Y+LAT2 Utilized transport
   l-histidine [cytosol] + sodium [extracellular space] + l-threonine [extracellular space] => l-threonine [cytosol] + sodium [cytosol] + l-histidine [extracellular space]
   Genes: Slc7a6 and Slc3a2

653. L-serine/L-threonine Na-dependent exchange (Ser-L in)
   l-threonine [cytosol] + sodium [extracellular space] + l-serine [extracellular space] => l-serine [cytosol] + sodium [cytosol] + l-threonine [extracellular space]
   Genes: Slc1a5

654. L-serine/L-threonine Na-dependent exchange (Thr-L in)
   l-serine [cytosol] + sodium [extracellular space] + l-threonine [extracellular space] => l-threonine [cytosol] + sodium [cytosol] + l-serine [extracellular space]
   Genes: Slc1a5

655. L-serine via sodium symport
   sodium [extracellular space] + l-serine [extracellular space] => l-serine [cytosol] + sodium [cytosol]
   Genes: Slc38a1 or Slc38a2 or Slc38a4

656. Amino Acid-Polyamine-Organocation (APC) TCDB:2.A.3.8.1
   l-methionine [cytosol] + l-serine [extracellular space] <=> l-serine [cytosol] + l-methionine [extracellular space]
   Genes: Slc7a5

657. L-methionine transport in via sodium symport
   sodium [extracellular space] + l-methionine [extracellular space] => l-methionine [cytosol] + sodium [cytosol]
   Genes: Slc38a1 or Slc38a2 or Slc38a4

658. Amino Acid-Polyamine-Organocation (APC) TCDB:2.A.3.8.1
   l-tryptophan [cytosol] + l-methionine [extracellular space] <=> l-methionine [cytosol] + l-tryptophan [extracellular space]
   Genes: Slc7a5

659. Amino Acid-Polyamine-Organocation (APC) TCDB:2.A.3.8.1
   l-tyrosine [cytosol] + l-methionine [extracellular space] <=> l-methionine [cytosol] + l-tyrosine [extracellular space]
   Genes: Slc7a5

660. Amino Acid-Polyamine-Organocation (APC) TCDB:2.A.3.8.1
   l-proline [cytosol] + l-methionine [extracellular space] <=> l-methionine [cytosol] + l-proline [extracellular space]
   Genes: Slc7a5

661. Amino Acid-Polyamine-Organocation (APC) TCDB:2.A.3.8.1
   l-valine [cytosol] + l-methionine [extracellular space] <=> l-methionine [cytosol] + l-valine [extracellular space]
   Genes: Slc7a5

662. Amino Acid-Polyamine-Organocation (APC) TCDB:2.A.3.8.1
   l-threonine [cytosol] + l-methionine [extracellular space] <=> l-methionine [cytosol] + l-threonine [extracellular space]
   Genes: Slc7a5

663. Y+LAT2 Utilized transport
   l-methionine [cytosol] + sodium [extracellular space] + l-serine [extracellular space] => l-serine [cytosol] + sodium [cytosol] + l-methionine [extracellular space]
   Genes: Slc7a6 and Slc3a2

664. Y+LAT2 Utilized transport
   l-serine [cytosol] + sodium [extracellular space] + l-methionine [extracellular space] => l-methionine [cytosol] + sodium [cytosol] + l-serine [extracellular space]
   Genes: Slc7a6 and Slc3a2

665. Y+LAT2 Utilized transport
   l-methionine [cytosol] + sodium [extracellular space] + l-tryptophan [extracellular space] => l-tryptophan [cytosol] + sodium [cytosol] + l-methionine [extracellular space]
   Genes: Slc7a6 and Slc3a2

666. Y+LAT2 Utilized transport
   l-tryptophan [cytosol] + sodium [extracellular space] + l-methionine [extracellular space] => l-methionine [cytosol] + sodium [cytosol] + l-tryptophan [extracellular space]
   Genes: Slc7a6 and Slc3a2

667. Y+LAT2 Utilized transport
   l-methionine [cytosol] + sodium [extracellular space] + l-phenylalanine [extracellular space] => l-phenylalanine [cytosol] + sodium [cytosol] + l-methionine [extracellular space]
   Genes: Slc7a6 and Slc3a2

668. Y+LAT2 Utilized transport
   l-phenylalanine [cytosol] + sodium [extracellular space] + l-methionine [extracellular space] => l-methionine [cytosol] + sodium [cytosol] + l-phenylalanine [extracellular space]
   Genes: Slc7a6 and Slc3a2

669. Y+LAT2 Utilized transport
   l-methionine [cytosol] + sodium [extracellular space] + l-tyrosine [extracellular space] => l-tyrosine [cytosol] + sodium [cytosol] + l-methionine [extracellular space]
   Genes: Slc7a6 and Slc3a2

670. Y+LAT2 Utilized transport
   l-tyrosine [cytosol] + sodium [extracellular space] + l-methionine [extracellular space] => l-methionine [cytosol] + sodium [cytosol] + l-tyrosine [extracellular space]
   Genes: Slc7a6 and Slc3a2

671. Y+LAT2 Utilized transport
   l-methionine [cytosol] + l-leucine [extracellular space] + sodium [extracellular space] => l-leucine [cytosol] + sodium [cytosol] + l-methionine [extracellular space]
   Genes: Slc7a6 and Slc3a2

672. transport of L-Valine by LAT1 in association with 4F2hc, across the apical surface of the memebranes and Amino Acid-Polyamine-Organocation (APC) TCDB:2.A.3.8.1
   l-leucine [cytosol] + l-valine [extracellular space] <=> l-valine [cytosol] + l-leucine [extracellular space]
   Genes: Slc7a5 and Slc3a2

673. L-leucine transport in via sodium symport
   l-leucine [extracellular space] + sodium [extracellular space] => l-leucine [cytosol] + sodium [cytosol]
   Genes: Slc38a2

674. Amino Acid-Polyamine-Organocation (APC) TCDB:2.A.3.8.1
   l-leucine [cytosol] + l-serine [extracellular space] <=> l-serine [cytosol] + l-leucine [extracellular space]
   Genes: Slc7a5

675. Amino Acid-Polyamine-Organocation (APC) TCDB:2.A.3.8.1
   l-leucine [cytosol] + l-tryptophan [extracellular space] <=> l-tryptophan [cytosol] + l-leucine [extracellular space]
   Genes: Slc7a5

676. Amino Acid-Polyamine-Organocation (APC) TCDB:2.A.3.8.1
   l-leucine [cytosol] + l-tyrosine [extracellular space] <=> l-tyrosine [cytosol] + l-leucine [extracellular space]
   Genes: Slc7a5

677. Amino Acid-Polyamine-Organocation (APC) TCDB:2.A.3.8.1
   l-proline [cytosol] + l-leucine [extracellular space] <=> l-leucine [cytosol] + l-proline [extracellular space]
   Genes: Slc7a5 and Slc3a2

678. Amino Acid-Polyamine-Organocation (APC) TCDB:2.A.3.8.1
   l-threonine [cytosol] + l-leucine [extracellular space] <=> l-leucine [cytosol] + l-threonine [extracellular space]
   Genes: Slc7a5 and Slc3a2

679. Y+LAT2 Utilized transport
   l-leucine [cytosol] + sodium [extracellular space] + l-serine [extracellular space] => l-serine [cytosol] + l-leucine [extracellular space] + sodium [cytosol]
   Genes: Slc7a6 and Slc3a2

680. Y+LAT2 Utilized transport
   l-serine [cytosol] + l-leucine [extracellular space] + sodium [extracellular space] => l-leucine [cytosol] + sodium [cytosol] + l-serine [extracellular space]
   Genes: Slc7a6 and Slc3a2

681. Y+LAT2 Utilized transport
   l-leucine [cytosol] + sodium [extracellular space] + l-methionine [extracellular space] => l-methionine [cytosol] + l-leucine [extracellular space] + sodium [cytosol]
   Genes: Slc7a6 and Slc3a2

682. Y+LAT2 Utilized transport
   l-tryptophan [cytosol] + l-leucine [extracellular space] + sodium [extracellular space] => l-leucine [cytosol] + sodium [cytosol] + l-tryptophan [extracellular space]
   Genes: Slc7a6 and Slc3a2

683. Y+LAT2 Utilized transport
   l-leucine [cytosol] + sodium [extracellular space] + l-tryptophan [extracellular space] => l-tryptophan [cytosol] + l-leucine [extracellular space] + sodium [cytosol]
   Genes: Slc7a6 and Slc3a2

684. Y+LAT2 Utilized transport
   l-phenylalanine [cytosol] + l-leucine [extracellular space] + sodium [extracellular space] => l-leucine [cytosol] + sodium [cytosol] + l-phenylalanine [extracellular space]
   Genes: Slc7a6 and Slc3a2

685. Y+LAT2 Utilized transport
   l-leucine [cytosol] + sodium [extracellular space] + l-phenylalanine [extracellular space] => l-phenylalanine [cytosol] + l-leucine [extracellular space] + sodium [cytosol]
   Genes: Slc7a6 and Slc3a2

686. Y+LAT2 Utilized transport
   l-tyrosine [cytosol] + l-leucine [extracellular space] + sodium [extracellular space] => l-leucine [cytosol] + sodium [cytosol] + l-tyrosine [extracellular space]
   Genes: Slc7a6 and Slc3a2

687. Y+LAT2 Utilized transport
   l-leucine [cytosol] + sodium [extracellular space] + l-tyrosine [extracellular space] => l-tyrosine [cytosol] + l-leucine [extracellular space] + sodium [cytosol]
   Genes: Slc7a6 and Slc3a2

688. Y+LAT2 Utilized transport
   l-proline [cytosol] + l-leucine [extracellular space] + sodium [extracellular space] => l-leucine [cytosol] + sodium [cytosol] + l-proline [extracellular space]
   Genes: Slc7a6 and Slc3a2

689. Y+LAT2 Utilized transport
   l-leucine [cytosol] + sodium [extracellular space] + l-proline [extracellular space] => l-proline [cytosol] + l-leucine [extracellular space] + sodium [cytosol]
   Genes: Slc7a6 and Slc3a2

690. Y+LAT2 Utilized transport
   l-valine [cytosol] + l-leucine [extracellular space] + sodium [extracellular space] => l-leucine [cytosol] + sodium [cytosol] + l-valine [extracellular space]
   Genes: Slc7a6 and Slc3a2

691. Y+LAT2 Utilized transport
   l-leucine [cytosol] + sodium [extracellular space] + l-valine [extracellular space] => l-valine [cytosol] + l-leucine [extracellular space] + sodium [cytosol]
   Genes: Slc7a6 and Slc3a2

692. Y+LAT2 Utilized transport
   l-threonine [cytosol] + l-leucine [extracellular space] + sodium [extracellular space] => l-leucine [cytosol] + sodium [cytosol] + l-threonine [extracellular space]
   Genes: Slc7a6 and Slc3a2

693. Y+LAT2 Utilized transport
   l-leucine [cytosol] + sodium [extracellular space] + l-threonine [extracellular space] => l-threonine [cytosol] + l-leucine [extracellular space] + sodium [cytosol]
   Genes: Slc7a6 and Slc3a2

694. Y+LAT2 Utilized transport
   l-isoleucine [cytosol] + l-leucine [extracellular space] + sodium [extracellular space] => l-leucine [cytosol] + sodium [cytosol] + l-isoleucine [extracellular space]
   Genes: Slc7a6 and Slc3a2

695. Y+LAT2 Utilized transport
   l-serine [cytosol] + sodium [extracellular space] + l-isoleucine [extracellular space] => l-isoleucine [cytosol] + sodium [cytosol] + l-serine [extracellular space]
   Genes: Slc7a6 and Slc3a2

696. Y+LAT2 Utilized transport
   l-isoleucine [cytosol] + sodium [extracellular space] + l-serine [extracellular space] => l-serine [cytosol] + sodium [cytosol] + l-isoleucine [extracellular space]
   Genes: Slc7a6 and Slc3a2

697. Y+LAT2 Utilized transport
   l-methionine [cytosol] + sodium [extracellular space] + l-isoleucine [extracellular space] => l-isoleucine [cytosol] + sodium [cytosol] + l-methionine [extracellular space]
   Genes: Slc7a6 and Slc3a2

698. Y+LAT2 Utilized transport
   l-isoleucine [cytosol] + sodium [extracellular space] + l-methionine [extracellular space] => l-methionine [cytosol] + sodium [cytosol] + l-isoleucine [extracellular space]
   Genes: Slc7a6 and Slc3a2

699. Y+LAT2 Utilized transport
   l-tryptophan [cytosol] + sodium [extracellular space] + l-isoleucine [extracellular space] => l-isoleucine [cytosol] + sodium [cytosol] + l-tryptophan [extracellular space]
   Genes: Slc7a6 and Slc3a2

700. Y+LAT2 Utilized transport
   l-isoleucine [cytosol] + sodium [extracellular space] + l-tryptophan [extracellular space] => l-tryptophan [cytosol] + sodium [cytosol] + l-isoleucine [extracellular space]
   Genes: Slc7a6 and Slc3a2

701. Y+LAT2 Utilized transport
   l-phenylalanine [cytosol] + sodium [extracellular space] + l-isoleucine [extracellular space] => l-isoleucine [cytosol] + sodium [cytosol] + l-phenylalanine [extracellular space]
   Genes: Slc7a6 and Slc3a2

702. Y+LAT2 Utilized transport
   l-isoleucine [cytosol] + sodium [extracellular space] + l-phenylalanine [extracellular space] => l-phenylalanine [cytosol] + sodium [cytosol] + l-isoleucine [extracellular space]
   Genes: Slc7a6 and Slc3a2

703. Y+LAT2 Utilized transport
   l-tyrosine [cytosol] + sodium [extracellular space] + l-isoleucine [extracellular space] => l-isoleucine [cytosol] + sodium [cytosol] + l-tyrosine [extracellular space]
   Genes: Slc7a6 and Slc3a2

704. Y+LAT2 Utilized transport
   l-isoleucine [cytosol] + sodium [extracellular space] + l-tyrosine [extracellular space] => l-tyrosine [cytosol] + sodium [cytosol] + l-isoleucine [extracellular space]
   Genes: Slc7a6 and Slc3a2

705. Y+LAT2 Utilized transport
   l-leucine [cytosol] + sodium [extracellular space] + l-isoleucine [extracellular space] => l-isoleucine [cytosol] + l-leucine [extracellular space] + sodium [cytosol]
   Genes: Slc7a6 and Slc3a2

706. Y+LAT2 Utilized transport
   l-isoleucine [cytosol] + sodium [extracellular space] + l-proline [extracellular space] => l-proline [cytosol] + sodium [cytosol] + l-isoleucine [extracellular space]
   Genes: Slc7a6 and Slc3a2

707. Y+LAT2 Utilized transport
   l-proline [cytosol] + sodium [extracellular space] + l-isoleucine [extracellular space] => l-isoleucine [cytosol] + sodium [cytosol] + l-proline [extracellular space]
   Genes: Slc7a6 and Slc3a2

708. Y+LAT2 Utilized transport
   l-isoleucine [cytosol] + sodium [extracellular space] + l-valine [extracellular space] => l-valine [cytosol] + sodium [cytosol] + l-isoleucine [extracellular space]
   Genes: Slc7a6 and Slc3a2

709. Y+LAT2 Utilized transport
   l-valine [cytosol] + sodium [extracellular space] + l-isoleucine [extracellular space] => l-isoleucine [cytosol] + sodium [cytosol] + l-valine [extracellular space]
   Genes: Slc7a6 and Slc3a2

710. Y+LAT2 Utilized transport
   l-isoleucine [cytosol] + sodium [extracellular space] + l-threonine [extracellular space] => l-threonine [cytosol] + sodium [cytosol] + l-isoleucine [extracellular space]
   Genes: Slc7a6 and Slc3a2

711. Y+LAT2 Utilized transport
   l-threonine [cytosol] + sodium [extracellular space] + l-isoleucine [extracellular space] => l-isoleucine [cytosol] + sodium [cytosol] + l-threonine [extracellular space]
   Genes: Slc7a6 and Slc3a2

712. Amino Acid-Polyamine-Organocation (APC) TCDB:2.A.3.8.15
   l-isoleucine [cytosol] + l-lysinium(1+) [extracellular space] => l-lysinium(1+) [cytosol] + l-isoleucine [extracellular space]
   Genes: (Slc7a6 or Slc7a9) and Slc3a2

713. Y+LAT2 Utilized transport
   l-lysinium(1+) [cytosol] + sodium [extracellular space] + l-isoleucine [extracellular space] => l-isoleucine [cytosol] + sodium [cytosol] + l-lysinium(1+) [extracellular space]
   Genes: Slc7a6 and Slc3a2

714. Amino Acid-Polyamine-Organocation (APC) TCDB:2.A.3.8.15
   l-isoleucine [cytosol] + l-argininium(1+) [extracellular space] => l-argininium(1+) [cytosol] + l-isoleucine [extracellular space]
   Genes: (Slc7a6 or Slc7a9) and Slc3a2

715. Y+LAT2 Utilized transport
   ornithine [cytosol] + sodium [extracellular space] + l-isoleucine [extracellular space] => ornithine [extracellular space] + l-isoleucine [cytosol] + sodium [cytosol]
   Genes: Slc7a6 and Slc3a2

716. Amino Acid-Polyamine-Organocation (APC) TCDB:2.A.3.8.15
   ornithine [extracellular space] + l-isoleucine [cytosol] => ornithine [cytosol] + l-isoleucine [extracellular space]
   Genes: (Slc7a6 or Slc7a9) and Slc3a2

717. Y+LAT2 Utilized transport
   l-histidine [cytosol] + sodium [extracellular space] + l-isoleucine [extracellular space] => l-isoleucine [cytosol] + sodium [cytosol] + l-histidine [extracellular space]
   Genes: Slc7a6 and Slc3a2

718. Y+LAT2 Utilized transport
   l-citrulline [cytosol] + sodium [extracellular space] + l-isoleucine [extracellular space] => l-isoleucine [cytosol] + sodium [cytosol] + l-citrulline [extracellular space]
   Genes: Slc7a6 and Slc3a2

719. Y+LAT2 Utilized transport
   ornithine [cytosol] + sodium [extracellular space] + l-serine [extracellular space] => ornithine [extracellular space] + l-serine [cytosol] + sodium [cytosol]
   Genes: Slc7a6 and Slc3a2

720. Amino Acid-Polyamine-Organocation (APC) TCDB:2.A.3.8.15
   ornithine [extracellular space] + l-serine [cytosol] => ornithine [cytosol] + l-serine [extracellular space]
   Genes: (Slc7a6 or Slc7a9) and Slc3a2

721. Y+LAT2 Utilized transport
   ornithine [cytosol] + sodium [extracellular space] + l-methionine [extracellular space] => ornithine [extracellular space] + l-methionine [cytosol] + sodium [cytosol]
   Genes: Slc7a6 and Slc3a2

722. Y+LAT2 Utilized transport
   l-methionine [cytosol] + sodium [extracellular space] + l-proline [extracellular space] => l-proline [cytosol] + sodium [cytosol] + l-methionine [extracellular space]
   Genes: Slc7a6 and Slc3a2

723. Y+LAT2 Utilized transport
   l-proline [cytosol] + sodium [extracellular space] + l-methionine [extracellular space] => l-methionine [cytosol] + sodium [cytosol] + l-proline [extracellular space]
   Genes: Slc7a6 and Slc3a2

724. Y+LAT2 Utilized transport
   l-methionine [cytosol] + sodium [extracellular space] + l-valine [extracellular space] => l-valine [cytosol] + sodium [cytosol] + l-methionine [extracellular space]
   Genes: Slc7a6 and Slc3a2

725. Y+LAT2 Utilized transport
   l-valine [cytosol] + sodium [extracellular space] + l-methionine [extracellular space] => l-methionine [cytosol] + sodium [cytosol] + l-valine [extracellular space]
   Genes: Slc7a6 and Slc3a2

726. Y+LAT2 Utilized transport
   l-methionine [cytosol] + sodium [extracellular space] + l-threonine [extracellular space] => l-threonine [cytosol] + sodium [cytosol] + l-methionine [extracellular space]
   Genes: Slc7a6 and Slc3a2

727. Y+LAT2 Utilized transport
   l-threonine [cytosol] + sodium [extracellular space] + l-methionine [extracellular space] => l-methionine [cytosol] + sodium [cytosol] + l-threonine [extracellular space]
   Genes: Slc7a6 and Slc3a2

728. Amino Acid-Polyamine-Organocation (APC) TCDB:2.A.3.8.15
   ornithine [extracellular space] + l-methionine [cytosol] => ornithine [cytosol] + l-methionine [extracellular space]
   Genes: (Slc7a6 or Slc7a9) and Slc3a2

729. Y+LAT2 Utilized transport
   ornithine [cytosol] + sodium [extracellular space] + l-tryptophan [extracellular space] => ornithine [extracellular space] + l-tryptophan [cytosol] + sodium [cytosol]
   Genes: Slc7a6 and Slc3a2

730. Amino Acid-Polyamine-Organocation (APC) TCDB:2.A.3.8.15
   ornithine [extracellular space] + l-tryptophan [cytosol] => ornithine [cytosol] + l-tryptophan [extracellular space]
   Genes: (Slc7a6 or Slc7a9) and Slc3a2

731. Y+LAT2 Utilized transport
   ornithine [cytosol] + sodium [extracellular space] + l-phenylalanine [extracellular space] => ornithine [extracellular space] + l-phenylalanine [cytosol] + sodium [cytosol]
   Genes: Slc7a6 and Slc3a2

732. Amino Acid-Polyamine-Organocation (APC) TCDB:2.A.3.8.15
   ornithine [extracellular space] + l-phenylalanine [cytosol] => ornithine [cytosol] + l-phenylalanine [extracellular space]
   Genes: (Slc7a6 or Slc7a9) and Slc3a2

733. Y+LAT2 Utilized transport
   ornithine [cytosol] + sodium [extracellular space] + l-tyrosine [extracellular space] => ornithine [extracellular space] + l-tyrosine [cytosol] + sodium [cytosol]
   Genes: Slc7a6 and Slc3a2

734. Amino Acid-Polyamine-Organocation (APC) TCDB:2.A.3.8.15
   ornithine [extracellular space] + l-tyrosine [cytosol] => ornithine [cytosol] + l-tyrosine [extracellular space]
   Genes: (Slc7a6 or Slc7a9) and Slc3a2

735. Y+LAT2 Utilized transport
   ornithine [cytosol] + sodium [extracellular space] + l-proline [extracellular space] => ornithine [extracellular space] + l-proline [cytosol] + sodium [cytosol]
   Genes: Slc7a6 and Slc3a2

736. Amino Acid-Polyamine-Organocation (APC) TCDB:2.A.3.8.15
   ornithine [extracellular space] + l-proline [cytosol] => ornithine [cytosol] + l-proline [extracellular space]
   Genes: (Slc7a6 or Slc7a9) and Slc3a2

737. Y+LAT2 Utilized transport
   ornithine [cytosol] + sodium [extracellular space] + l-valine [extracellular space] => ornithine [extracellular space] + l-valine [cytosol] + sodium [cytosol]
   Genes: Slc7a6 and Slc3a2

738. Amino Acid-Polyamine-Organocation (APC) TCDB:2.A.3.8.15
   ornithine [extracellular space] + l-valine [cytosol] => ornithine [cytosol] + l-valine [extracellular space]
   Genes: (Slc7a6 or Slc7a9) and Slc3a2

739. Y+LAT2 Utilized transport
   ornithine [cytosol] + sodium [extracellular space] + l-threonine [extracellular space] => ornithine [extracellular space] + l-threonine [cytosol] + sodium [cytosol]
   Genes: Slc7a6 and Slc3a2

740. Amino Acid-Polyamine-Organocation (APC) TCDB:2.A.3.8.15
   ornithine [extracellular space] + l-threonine [cytosol] => ornithine [cytosol] + l-threonine [extracellular space]
   Genes: (Slc7a6 or Slc7a9) and Slc3a2

741. L-threonine via sodium symport
   sodium [extracellular space] + l-threonine [extracellular space] => l-threonine [cytosol] + sodium [cytosol]
   Genes: Slc38a1 or Slc38a2 or Slc38a4

742. Amino Acid-Polyamine-Organocation (APC) TCDB:2.A.3.8.1
   l-threonine [cytosol] + l-serine [extracellular space] <=> l-serine [cytosol] + l-threonine [extracellular space]
   Genes: Slc7a5

743. Amino Acid-Polyamine-Organocation (APC) TCDB:2.A.3.8.1
   l-tryptophan [cytosol] + l-serine [extracellular space] <=> l-serine [cytosol] + l-tryptophan [extracellular space]
   Genes: Slc7a5

744. Amino Acid-Polyamine-Organocation (APC) TCDB:2.A.3.8.1
   l-tyrosine [cytosol] + l-serine [extracellular space] <=> l-serine [cytosol] + l-tyrosine [extracellular space]
   Genes: Slc7a5

745. Amino Acid-Polyamine-Organocation (APC) TCDB:2.A.3.8.1
   l-proline [cytosol] + l-serine [extracellular space] <=> l-serine [cytosol] + l-proline [extracellular space]
   Genes: Slc7a5

746. Na+/Proline-L symporter
   sodium [extracellular space] + l-proline [extracellular space] => l-proline [cytosol] + sodium [cytosol]
   Genes: Slc38a1 or Slc38a2 or Slc38a4

747. Amino Acid-Polyamine-Organocation (APC) TCDB:2.A.3.8.1
   l-proline [cytosol] + l-tryptophan [extracellular space] <=> l-tryptophan [cytosol] + l-proline [extracellular space]
   Genes: Slc7a5